One subsystem of Lactobacillus reuteri strain 601f (Tjmoutinho/Lactobacillus), a genome-scale metabolic model of Limosilactobacillus reuteri: 8 reactions and 4 genes.
The model file names no subsystems; reactions are grouped by the subsystem or pathway that their identifiers have in BiGG, VMH, KEGG or MetaCyc, so a group may be only a fragment of its pathway.

1. chenodeoxycholoyltaurine amidohydrolase, EC 3.5.1.24, 3.5.1.74
   H2O + Taurochenodeoxycholate <=> Taurine + Chenodiol  (cytosol)
   Genes: 1598_._322_._peg_._1019 or 1598_._322_._peg_._983

2. Taurocholate amidohydrolase, EC 3.5.1.24
   H2O + Taurocholate <=> Taurine + Cholate  (cytosol)
   Genes: 1598_._322_._peg_._1019 or 1598_._322_._peg_._983

3. Glycocholate amidohydrolase, EC 3.5.1.24
   H2O + Glycocholate <=> Glycine + Cholate  (cytosol)
   Genes: 1598_._322_._peg_._1019 or 1598_._322_._peg_._983

4. Glycochenodeoxycholate amidohydrolase, EC 3.5.1.24
   H2O + Glycochenodeoxycholate <=> Glycine + Chenodiol  (cytosol)
   Genes: 1598_._322_._peg_._1019 or 1598_._322_._peg_._983

5. 3alpha,7alpha,12alpha-trihydroxy-5beta-cholanoyl-CoA:propanoyl-CoA C-acyltransferase, EC 2.3.1.176
   Propionyl-CoA + Choloyl-CoA <=> CoA + 3alpha,7alpha,12alpha-Trihydroxy-5beta-24-oxocholestanoyl-CoA  (cytosol)
   Genes: 1598_._322_._peg_._1095

6. 3alpha,7alpha,12alpha,24-tetrahydroxy-5beta-cholestanoyl-CoA:NAD+ oxidoreductase, EC 1.1.1.35
   NAD + 3alpha,7alpha,12alpha,24-Tetrahydroxy-5beta-cholestanoyl-CoA <=> NADH + H+ + 3alpha,7alpha,12alpha-Trihydroxy-5beta-24-oxocholestanoyl-CoA  (cytosol)
   Genes: 1598_._322_._peg_._1960

7. 3alpha,7alpha,24-trihydroxy-5beta-cholestanoyl-CoA:NAD+ oxidoreductase, EC 1.1.1.35
   NAD + 3alpha,7alpha,24-Trihydroxy-5beta-cholestanoyl-CoA <=> NADH + H+ + 3alpha,7alpha-Dihydroxy-5beta-24-oxocholestanoyl-CoA  (cytosol)
   Genes: 1598_._322_._peg_._1960

8. Propanoyl-CoA:acetyl-CoA C-acyltransferase, EC 2.3.1.176
   Propionyl-CoA + Chenodeoxycholoyl-CoA <=> CoA + 3alpha,7alpha-Dihydroxy-5beta-24-oxocholestanoyl-CoA  (cytosol)
   Genes: 1598_._322_._peg_._1095

Genes: 1598_._322_._peg_._1019, 1598_._322_._peg_._983, 1598_._322_._peg_._1095, 1598_._322_._peg_._1960

Subsystem: Primary bile acid biosynthesis